Aminobenzoate degradation in Gardnerella vaginalis
Subsystem of 2702.446 (emmamglass/bacterialvaginosis_interactions), a genome-scale metabolic model of Gardnerella vaginalis. It holds 4 reactions and 3 genes.
The model file names no subsystems; reactions are grouped by the subsystem or pathway that their identifiers have in BiGG, VMH, KEGG or MetaCyc, so a group may be only a fragment of its pathway.
Identifiers like phr:C6569_00880 are KEGG genes, often of other species, which seem to stand in for this genome's matching genes.

1. vanillin:NAD oxidoreductase (rxn03969_c), EC 1.2.1.67
   Vanillin + H2O + NAD ⇌ Vanillate + NADH + 2 H+  (cytosol)
   Genes: phr:C6569_00880

2. Acylamide aminohydrolase (rxn03869_c), EC 3.5.1.4
   Benzamide + H2O → Benzoate + NH3  (cytosol)
   Genes: lagg:B0E33_10030

3. nitrosobenzene:NADP+ oxidoreductase (rxn31962_c), EC 1.7.1.-
   Nitrobenzol + NADPH + H+ ⇌ Nitrosobenzene + H2O + NADP  (cytosol)
   Genes: ag:AAK26512

4. hydroxylaminobenzene:NADP+ oxidoreductase (rxn32220_c), EC 1.7.1.-
   NADPH + H+ + Nitrosobenzene ⇌ N-Hydroxyarylamine + NADP  (cytosol)
   Genes: ag:AAK26512